Cyanoamino acid metabolism in Chlamydia psittaci VS225
Subsystem of Path2Models BMID000000142745, a genome-scale metabolic model of Chlamydia psittaci VS225. It holds 1 reaction and 1 gene.
The model assigns no subsystems; reactions are grouped by the KEGG pathway of their KEGG reaction, so a group may be only a fragment of its pathway. Arrows are two-way because the pipeline did not curate directions.

- (6R)-5,10-methylenetetrahydrofolate + H2O + glycine <=> L-serine + (6S)-5,6,7,8-tetrahydrofolate in the intracellular. 5,10-Methylenetetrahydrofolate:glycine hydroxymethyltransferase (EC 2.1.2.1), encoded by B600_0265.